AnabaenaPCC7120 (extrevaro/CYANICA): Thiamine metabolism
Organism: an organism or community that the file does not name
14 reactions and 9 genes.

reaction | equation | compartment | EC | gene rule | PMID
R03472: rxn02485 | S-Adenosyl-L-methionine + Aminoimidazole ribotide => L-Methionine + Formate + 5'-Deoxyadenosine + 4-Amino-2-methyl-5-phosphomethylpyrimidine + CO | vegetative cell cytoplasm | 4.1.99.17 | all0982 | -
R04509: ATP:4-amino-2-methyl-5-phosphomethylpyrimidine phosphotransferase | ATP + 4-Amino-2-methyl-5-phosphomethylpyrimidine => ADP + 2-Methyl-4-amino-5-hydroxymethylpyrimidine diphosphate | vegetative cell cytoplasm | 2.5.1.3, 2.7.1.49, 2.7.4.7 | all3540 | -
R03223: 2-Methyl-4-amino-5-hydroxymethylpyrimidine-diphosphate:4-methyl-5- | H+ + 4-Methyl-5-(2-phosphoethyl)thiazole + 2-Methyl-4-amino-5-hydroxymethylpyrimidine diphosphate => PPi + Thiamin monophosphate | vegetative cell cytoplasm | 2.5.1.3, 2.7.1.49, 2.7.1.50, 2.7.4.7 | alr1343 | -
R00617: ATP:thiamin-phosphate phosphotransferase | ATP + Thiamin monophosphate => ADP + Thiamin diphosphate | vegetative cell cytoplasm | 2.7.4.16 | alr5061 | -
R02135: thiamin phosphatase, extracellular | Thiamin monophosphate + H2O => Thiamine + Pi | vegetative cell cytoplasm | 3.1.3.- | - | -
R02133: Thiamin hydrolase | H2O + Thiamine <=> H+ + 4-Amino-5-hydroxymethyl-2-methylpyrimidine + 5-(2-Hydroxyethyl)-4-methylthiazole | vegetative cell cytoplasm | 3.5.99.2 | alr2769 | -
R03471: ATP:4-amino-5-hydroxymethyl-2-methylpyrimidine 5-phosphotransferase | ATP + 4-Amino-5-hydroxymethyl-2-methylpyrimidine => ADP + 4-Amino-2-methyl-5-phosphomethylpyrimidine | vegetative cell cytoplasm | 2.5.1.3, 2.7.1.49, 2.7.4.7 | all3540 | -
R04448: ATP:4-methyl-5-(2-hydroxyethyl)-thiazole 2-phosphotransferase | ATP + 5-(2-Hydroxyethyl)-4-methylthiazole => ADP + 4-Methyl-5-(2-phosphoethyl)thiazole | vegetative cell cytoplasm | 2.7.1.50 | - | -
R10712: 2-methyl-4-amino-5-hydroxymethylpyrimidine-diphosphate:2-(2-carboxy-4-methylthiazol-5-yl)ethyl phosphate 2-methyl-4-aminopyrimidine-5-methenyltransferase | 2-Methyl-4-amino-5-hydroxymethylpyrimidine diphosphate + 2-(2-Carboxy-4-methylthiazol-5-yl)ethyl phosphate => Thiamin monophosphate + PPi + CO2 | vegetative cell cytoplasm | 2.5.1.3 | alr1343 | -
R07463: glycine oxidase | Glycine + O2 => Iminoglycine + Hydrogen peroxide | vegetative cell cytoplasm | 1.4.3.19 | all2776 or all1354 | -
R10247: 1-deoxy-D-xylulose 5-phosphate:thiol sulfurtransferase | 1-Deoxy-D-xylulose 5-phosphate + Iminoglycine + [ThiS]-COSH => 2-[(2R,5Z)-2-Carboxy-4-methylthiazol-5(2H)-ylidene]ethyl phosphate + [ThiS]-COOH + 2 H2O | vegetative cell cytoplasm | 2.8.1.10 | all3519 | -
R07459: rxn07291 | [ThiS]-COOH + ATP => [ThiS]-CO-AMP + PPi | vegetative cell cytoplasm | 2.7.7.73 | all2906 | -
R07461m: rxn07293 | [IscS]-S-sulfanylcysteine + [ThiS]-CO-AMP => [ThiS]-COSH + [IscS]-cysteine + AMP | vegetative cell cytoplasm | - | - | -
R09977: 2-(2-carboxy-4-methylthiazol-5-yl)ethyl phosphate isomerase | 2-[(2R,5Z)-2-Carboxy-4-methylthiazol-5(2H)-ylidene]ethyl phosphate => 2-(2-Carboxy-4-methylthiazol-5-yl)ethyl phosphate | vegetative cell cytoplasm | 5.3.99.10 | - | -

Genes: alr5061, alr2769, alr1343, all3540, all0982, all2906, all2776, all1354, all3519